A KEGG organism pathway
Organism: Staphylococcus aureus subsp. aureus ED133 (Prokaryotes > Bacteria > Bacilli > Staphylococcus)
The steps and any description are KEGG's general ones. This genome's genes are matched to them by orthology.

[Genes]
- SAOV_0499: 16S ribosomal RNA [K01977]
- SAOV_0550: 16S ribosomal RNA [K01977]
- SAOV_1887c: 16S ribosomal RNA [K01977]
- SAOV_2101c: 16S ribosomal RNA [K01977]
- SAOV_2212c: 16S ribosomal RNA [K01977]
- SAOV_0500: 23S ribosomal RNA [K01980]
- SAOV_0551: 23S ribosomal RNA [K01980]
- SAOV_1884c: 23S ribosomal RNA [K01980]
- SAOV_2100c: 23S ribosomal RNA [K01980]
- SAOV_2211c: 23S ribosomal RNA [K01980]
- SAOV_0501: 5S ribosomal RNA [K01985]
- SAOV_0541: 5S ribosomal RNA [K01985]
- SAOV_0552: 5S ribosomal RNA [K01985]
- SAOV_1883c: 5S ribosomal RNA [K01985]
- SAOV_2099c: 5S ribosomal RNA [K01985]
- SAOV_2210c: 5S ribosomal RNA [K01985]
- rpsA (SAOV_1482): 30S ribosomal protein S1 [K02945]
- rpsB (SAOV_1258): 30S ribosomal protein S2 [K02967]
- SAOV_2281c: SSU ribosomal protein S3 [K02982]
- rpsD (SAOV_1706): 30S ribosomal protein S4 [K02986]
- SAOV_2270c: 30S ribosomal protein S5 [K02988]
- rpsF (SAOV_0389): ribosomal protein S6 [K02990]
- rpsG (SAOV_0581): ribosomal protein S7 [K02992]
- SAOV_2273c: 30S ribosomal protein S8 [K02994]
- SAOV_2255c: 30S ribosomal protein S9 [K02996]
- SAOV_2288c: 30S ribosomal protein S10 [K02946]
- SAOV_2263c: 30S ribosomal protein S11 [K02948]
- SAOV_0580: ribosomal protein S12 [K02950]
- SAOV_2264c: 30S ribosomal protein S13 [K02952]
- rpsN (SAOV_1349): 30S ribosomal protein S14 [K02954]
- SAOV_2274c: 30S ribosomal protein S14 [K02954]
- rpsO (SAOV_1275): 30S ribosomal protein S15 [K02956]
- rpsP (SAOV_1241): 30S ribosomal protein S16 [K02959]
- SAOV_2278c: SSU ribosomal protein S17 [K02961]
- rpsR (SAOV_0391): ribosomal protein S18 [K02963]
- SAOV_2283c: 30S ribosomal protein S19 [K02965]
- rpsT (SAOV_1585): 30S ribosomal protein S20 [K02968]
- rpsU (SAOV_1575): 30S ribosomal protein S21 [K02970]
- rplA (SAOV_0573): ribosomal protein L1 [K02863]
- SAOV_2284c: 50S ribosomal protein L2 [K02886]
- SAOV_2287c: 50S ribosomal protein L3 [K02906]
- SAOV_2286c: 50S ribosomal protein L4 [K02926]
- SAOV_2275c: 50S ribosomal protein L5 [K02931]
- SAOV_2272c: 50S ribosomal protein L6 [K02933]
- SAOV_0579: ribosomal L7Ae family protein [K07590]
- rplI (SAOV_0015): ribosomal protein L9 [K02939]
- rplJ (SAOV_0574): ribosomal protein L10 [K02864]
- SAOV_0572: LSU ribosomal protein L11p (L12e) [K02867]
- rplL (SAOV_0575): ribosomal protein L7/L12 [K02935]
- SAOV_2256c: 50S ribosomal protein L13 [K02871]
- SAOV_2277c: 50S ribosomal protein L14 [K02874]
- SAOV_2268c: 50S ribosomal protein L15 [K02876]
- SAOV_2280c: 50S ribosomal protein L16 [K02878]
- SAOV_2261c: 50S ribosomal protein L17 [K02879]
- SAOV_2271c: 50S ribosomal protein L18 [K02881]
- rplS (SAOV_1244): 50S ribosomal protein L19 [K02884]
- rplT (SAOV_1667): 50S ribosomal protein L20 [K02887]
- rplU (SAOV_1644): 50S ribosomal protein L21 [K02888]
- SAOV_2282c: 50S ribosomal protein L22 [K02890]
- SAOV_2285c: 50S ribosomal protein L23 [K02892]
- SAOV_2276c: 50S ribosomal protein L24 [K02895]
- SAOV_0523: ribosomal Protein L25 [K02897]
- rpmA (SAOV_1642): 50S ribosomal protein L27 [K02899]
- rpmB (SAOV_1227c): 50S ribosomal protein L28 [K02902]
- SAOV_2279c: 50S ribosomal protein L29 [K02904]
- SAOV_2269c: 50S ribosomal protein L30 [K02907]
- SAOV_2161c: 50S ribosomal protein L31 type B [K02909]
- SAOV_1069: 50S ribosomal protein L32 [K02911]
- SAOV_1348: LSU ribosomal protein L33p [K02913]
- rpmG_2 (SAOV_1551): 50S ribosomal protein L33 [K02913]
- SAOV_2754c: ribosomal protein L34 [K02914]
- rpmI (SAOV_1668): 50S ribosomal protein L35 [K02916]

This pathway is Ribosome - Staphylococcus aureus subsp. aureus ED133.
KEGG pathway sue03010
Class: Genetic Information Processing > Translation
